One subsystem of GCA_003269275.1 (dienerlab/2026_strain_course), a genome-scale metabolic model of an organism or community that the file does not name: 14 reactions and 8 genes.

1. CTP: 2-C-Methyl-D-erythritol 4-phosphate cytidylyltransferase, EC 2.7.7.60
   CTP + 2-C-methyl-D-erythritol4-phosphate <=> PPi + 4--cytidine5-diphospho-2-C-methyl-D-erythritol  (cytosol)

2. ATP:4-(Cytidine 5'-diphospho)-2-C-methyl-D-erythritol 2-phosphotransferase, EC 2.7.1.148
   ATP + 4--cytidine5-diphospho-2-C-methyl-D-erythritol => H+ + ADP + 2-phospho-4--cytidine5-diphospho-2-C-methyl-D-erythritol  (cytosol)
   Genes: QLTS01000005_1_117

3. 2-Phospho-4-(cytidine 5'-diphospho)-2-C-methyl-D-erythritol CMP-lyase (cyclizing), EC 4.6.1.12
   2-phospho-4--cytidine5-diphospho-2-C-methyl-D-erythritol => CMP + 2-C-methyl-D-erythritol2-4-cyclodiphosphate  (cytosol)
   Genes: QLTS01000001_1_636

4. (E)-4-hydroxy-3-methylbut-2-en-1-yl-diphosphate:protein-disulfide, EC 1.17.7.1
   2-C-methyl-D-erythritol2-4-cyclodiphosphate + Protein dithiol => H2O + 1-Hydroxy-2-methyl-2-butenyl 4-diphosphate + Protein disulfide  (cytosol)
   Genes: QLTS01000001_1_190

5. isopentenyl-diphosphate:NAD(P)+ oxidoreductase, EC 1.17.7.4
   H+ + NADPH + 1-Hydroxy-2-methyl-2-butenyl 4-diphosphate => H2O + NADP + Isopentenyldiphosphate  (cytosol)
   Genes: QLTS01000001_1_110

6. Isopentenyl-diphosphate delta3-delta2-isomerase, EC 5.3.3.2
   Isopentenyldiphosphate <=> DMAPP  (cytosol)
   Genes: QLTS01000001_1_109

7. 1-hydroxy-2-methyl-2-(E)-butenyl 4-diphosphate reductase (dmpp), EC 1.17.7.4
   H2O + NAD + DMAPP => H+ + NADH + 1-Hydroxy-2-methyl-2-butenyl 4-diphosphate  (cytosol)
   Genes: QLTS01000001_1_110

8. dimethyallyl diphosphate:NADP+ oxidoreductase, EC 1.17.7.4
   H+ + NADPH + 1-Hydroxy-2-methyl-2-butenyl 4-diphosphate => H2O + NADP + DMAPP  (cytosol)
   Genes: QLTS01000001_1_110

9. isopentenyl-diphosphate:NAD+ oxidoreductase, EC 1.17.7.4
   H+ + NADH + 1-Hydroxy-2-methyl-2-butenyl 4-diphosphate => H2O + NAD + Isopentenyldiphosphate  (cytosol)
   Genes: QLTS01000001_1_110

10. (E)-4-hydroxy-3-methylbut-2-enyl-diphosphate synthase, EC 1.17.7.3
   2 H+ + 2-C-methyl-D-erythritol2-4-cyclodiphosphate + 2 Reducedferredoxin => H2O + 1-Hydroxy-2-methyl-2-butenyl 4-diphosphate + 2 Oxidizedferredoxin  (cytosol)
   Genes: QLTS01000001_1_190

11. 1-Deoxy-D-xylulose-5-phosphate pyruvate-lyase (carboxylating), EC 2.2.1.7
   H+ + Pyruvate + Glyceraldehyde3-phosphate => CO2 + 1-deoxy-D-xylulose5-phosphate  (cytosol)
   Genes: QLTS01000001_1_273

12. 1-Deoxy-D-xylulose-5-phosphate isomeroreductase, EC 1.1.1.267
   NADP + 2-C-methyl-D-erythritol4-phosphate <=> H+ + NADPH + 1-deoxy-D-xylulose5-phosphate  (cytosol)
   Genes: QLTS01000001_1_192

13. dTDP-4-amino-4,6-dideoxy-D-glucose acetyltransferase, EC 2.3.1.39
   Acetyl-CoA + dTDP-4-amino-4,6-dideoxy-D-galactose => H+ + CoA + dTDP-4-acetamido-4,6-dideoxy-D-galactose  (cytosol)
   Genes: QLTS01000001_1_471 or QLTS01000001_1_636

14. Isopentenyl phosphate isomerase, EC 5.3.3.2
   Isopentenyl phosphate <=> DMAP  (cytosol)
   Genes: QLTS01000001_1_109

Subsystem: methylerythritol phosphate pathway II